Fatty acid degradation in Acidobacterium capsulatum (strain ATCC 51196 / DSM 11244 / JCM 7670)
Subsystem of Path2Models BMID000000141393, a genome-scale metabolic model of Acidobacterium capsulatum (strain ATCC 51196 / DSM 11244 / JCM 7670). It holds 22 reactions and 21 genes.
The model assigns no subsystems; reactions are grouped by the KEGG pathway of their KEGG reaction, so a group may be only a fragment of its pathway. Arrows are two-way because the pipeline did not curate directions.

- H(+) + crotonoyl-CoA(4-) + FADH2 <=> H(+) + butanoyl-CoA + FAD in the intracellular. Butanoyl-CoA:oxygen 2-oxidoreductase (EC 1.3.3.6, 1.3.8.1, 1.3.8.7, 1.3.99.-, 1.3.99.2, 1.3.99.3), encoded by ACP_2397. KEGG R01175.
- CoA + 3-oxohexanoyl-CoA <=> acetyl-CoA(4-) + butanoyl-CoA in the intracellular. butanoyl-CoA:acetyl-CoA C-butanoyltransferase (EC 2.3.1.155, 2.3.1.16, 2.3.1.9), encoded by ACP_2309 or ACP_2819. KEGG R01177.
- CoA + 3-oxooctanoyl-CoA <=> acetyl-CoA(4-) + hexanoyl-CoA in the intracellular. Hexanoyl-CoA:acetyl-CoA C-acyltransferase (EC 2.3.1.155, 2.3.1.16, 2.3.1.9), encoded by ACP_2819. KEGG R04747.
- CoA + 3-oxodecanoyl-CoA <=> acetyl-CoA(4-) + octanoyl-CoA(4-) in the intracellular. Octanoyl-CoA:acetyl-CoA C-acyltransferase (EC 2.3.1.155, 2.3.1.16, 2.3.1.9), encoded by ACP_2819. KEGG R03778.
- CoA + 3-oxolauroyl-CoA <=> acetyl-CoA(4-) + decanoyl-CoA in the intracellular. Decanoyl-CoA:acetyl-CoA C-acyltransferase (EC 2.3.1.155, 2.3.1.16, 2.3.1.9), encoded by ACP_2819. KEGG R04742.
- CoA + 3-oxotetradecanoyl-CoA <=> acetyl-CoA(4-) + lauroyl-CoA(4-) in the intracellular. Lauroyl-CoA:acetyl-CoA C-acyltransferase (EC 2.3.1.155, 2.3.1.16, 2.3.1.9), encoded by ACP_2819. KEGG R03858.
- CoA + 3-oxopalmitoyl-CoA(4-) <=> acetyl-CoA(4-) + myristoyl-CoA(4-) in the intracellular. myristoyl-CoA:acetylCoA C-myristoyltransferase (EC 2.3.1.155, 2.3.1.16, 2.3.1.9), encoded by ACP_2819. KEGG R03991.
- CoA + acetoacetyl-CoA(4-) <=> 2 acetyl-CoA(4-) in the intracellular. Acetyl-CoA:acetyl-CoA C-acetyltransferase (EC 2.3.1.16, 2.3.1.9), encoded by ACP_2309. KEGG R00238.
- H(+) + FADH2 + trans-hex-2-enoyl-CoA <=> H(+) + hexanoyl-CoA + FAD in the intracellular. Hexanoyl-CoA:(acceptor) 2,3-oxidoreductase (EC 1.3.3.6, 1.3.8.1, 1.3.8.7, 1.3.8.8, 1.3.99.-, 1.3.99.13, 1.3.99.2, 1.3.99.3), encoded by ACP_2397. KEGG R04751.
- H(+) + CO(2) + crotonoyl-CoA(4-) + FADH2 <=> 2 H(+) + glutaryl-CoA(5-) + FAD in the intracellular. Glutaryl-CoA:(acceptor) 2,3-oxidoreductase (decarboxylating) (EC 1.3.8.6, 1.3.99.7), encoded by ACP_0176. KEGG R02487.
- diphosphate(3-) + AMP + palmitoyl-CoA <=> palmitate + CoA + ATP in the intracellular. Palmitate:CoA ligase (AMP-forming) (EC 6.2.1.12, 6.2.1.3), encoded by ACP_0820 or ACP_2704. KEGG R01280.
- H2O + crotonoyl-CoA(4-) <=> (S)-3-hydroxybutanoyl-CoA(4-) in the intracellular. (S)-3-Hydroxybutanoyl-CoA hydro-lyase (EC 4.2.1.-, 4.2.1.116, 4.2.1.17, 4.2.1.55), encoded by ACP_2330 or MetaCyc_GKF4_1626_MONOMER. KEGG R03026.
- H(+) + NADH(2-) + acetoacetyl-CoA(4-) <=> (S)-3-hydroxybutanoyl-CoA(4-) + NAD(+) in the intracellular. (S)-3-Hydroxybutanoyl-CoA:NAD+ oxidoreductase (EC 1.1.1.157, 1.1.1.211, 1.1.1.35), encoded by ACP_1047 or ACP_2967. KEGG R01975.
- H(+) + NADH(2-) + 3-oxohexanoyl-CoA <=> (S)-3-hydroxyhexanoyl-CoA + NAD(+) in the intracellular. (S)-hydroxyhexanoyl-CoA:NAD+ oxidoreductase (EC 1.1.1.211, 1.1.1.35), encoded by ACP_1047. KEGG R04748.
- H(+) + NADH(2-) + 3-oxooctanoyl-CoA <=> (S)-3-hydroxyoctanoyl-CoA + NAD(+) in the intracellular. (S)-hydroxyoctanoyl-CoA:NAD+ oxidoreductase (EC 1.1.1.211, 1.1.1.35), encoded by ACP_1047. KEGG R04745.
- H(+) + NADH(2-) + 3-oxodecanoyl-CoA <=> (S)-3-hydroxydecanoyl-CoA + NAD(+) in the intracellular. (S)-hydroxydecanoyl-CoA:NAD+ oxidoreductase (EC 1.1.1.211, 1.1.1.35), encoded by ACP_1047. KEGG R04743.
- H2O + trans-dec-2-enoyl-CoA <=> (S)-3-hydroxydecanoyl-CoA in the intracellular. (S)-Hydroxydecanoyl-CoA hydro-lyase (EC 4.2.1.17, 4.2.1.74), encoded by MetaCyc_GKF4_1626_MONOMER. KEGG R04744.
- H(+) + NADH(2-) + 3-oxolauroyl-CoA <=> (S)-3-hydroxylauroyl-CoA + NAD(+) in the intracellular. (S)-3-hydroxydodecanoyl-CoA:NAD+ oxidoreductase (EC 1.1.1.211, 1.1.1.35), encoded by ACP_1047. KEGG R04741.
- H(+) + NADH(2-) + aldehyde <=> NAD(+) + a primary alcohol in the intracellular. primary_alcohol:NAD+ oxidoreductase (EC 1.1.1.1, 1.1.1.71), encoded by ACP_0589 or ACP_3493 or MetaCyc_GKF4_578_MONOMER or MetaCyc_GKF4_3439_MONOMER. KEGG R00623, R07326.
- H(+) + NADH(2-) + 3-oxotetradecanoyl-CoA <=> (S)-3-hydroxytetradecanoyl-CoA + NAD(+) in the intracellular. (S)-3-Hydroxytetradecanoyl-CoA:NAD+ oxidoreductase (EC 1.1.1.211, 1.1.1.35), encoded by ACP_1047. KEGG R04739.
- H2O + aldehyde + NAD(+) <=> 2 H(+) + NADH(2-) + fatty acid anion in the intracellular. Aldehyde:NAD+ oxidoreductase (EC 1.2.1.3, 1.2.1.5), encoded by ACP_1688 or ACP_3483 or MetaCyc_GKF4_1295_MONOMER or MetaCyc_GKF4_1653_MONOMER or MetaCyc_GKF4_1838_MONOMER or MetaCyc_GKF4_2254_MONOMER or MetaCyc_GKF4_3429_MONOMER. KEGG R00538, R00631.
- H(+) + NADH(2-) + 3-oxopalmitoyl-CoA(4-) <=> NAD(+) + (S)-3-hydroxypalmitoyl-CoA in the intracellular. (S)-3-Hydroxyhexadecanoyl-CoA:NAD+ oxidoreductase (EC 1.1.1.211, 1.1.1.35), encoded by ACP_1047. KEGG R04737.

Genes: ACP_2397, ACP_1047, ACP_2967, ACP_2309, ACP_2819, ACP_0589, ACP_3493, MetaCyc_GKF4_578_MONOMER, MetaCyc_GKF4_3439_MONOMER, ACP_0176, ACP_1688, ACP_3483, MetaCyc_GKF4_1295_MONOMER, MetaCyc_GKF4_1653_MONOMER, MetaCyc_GKF4_1838_MONOMER, MetaCyc_GKF4_2254_MONOMER, MetaCyc_GKF4_3429_MONOMER, ACP_0820, ACP_2704, ACP_2330, MetaCyc_GKF4_1626_MONOMER